Reactions with no subsystem in Mus musculus (part 4 of 6)
Subsystem of Mus musculus (SchroederLabWSU/ecMMU1868-TPS), a genome-scale metabolic model of Mus musculus. It holds 2068 reactions and 1850 genes.

841. usage_prot_E0CX19
   prot_pool -> prot_E0CX19  (cytoplasm)
   Genes: Hibch

842. usage_prot_E0CX86
   prot_pool -> prot_E0CX86  (cytoplasm)
   Genes: Agl

843. usage_prot_E0CXK0
   prot_pool -> prot_E0CXK0  (cytoplasm)
   Genes: Impdh1

844. usage_prot_E0CXN5
   prot_pool -> prot_E0CXN5  (cytoplasm)
   Genes: Gpd1

845. usage_prot_E0CXP8
   prot_pool -> prot_E0CXP8  (cytoplasm)
   Genes: Acot11

846. usage_prot_E0CXQ9
   prot_pool -> prot_E0CXQ9  (cytoplasm)
   Genes: Aicda

847. usage_prot_E0CXV3
   prot_pool -> prot_E0CXV3  (cytoplasm)
   Genes: Adh1

848. usage_prot_E0CXW3
   prot_pool -> prot_E0CXW3  (cytoplasm)
   Genes: Dpm2

849. usage_prot_E0CY49
   prot_pool -> prot_E0CY49  (cytoplasm)
   Genes: Asl

850. usage_prot_E0CYU5
   prot_pool -> prot_E0CYU5  (cytoplasm)
   Genes: Mat2b

851. usage_prot_E0CYX6
   prot_pool -> prot_E0CYX6  (cytoplasm)
   Genes: Hs2st1

852. usage_prot_E9PUE8
   prot_pool -> prot_E9PUE8  (cytoplasm)
   Genes: Abcc9

853. usage_prot_E9PUM3
   prot_pool -> prot_E9PUM3  (cytoplasm)
   Genes: Pygm

854. usage_prot_E9PVD7
   prot_pool -> prot_E9PVD7  (cytoplasm)
   Genes: Cftr

855. usage_prot_E9PVK6
   prot_pool -> prot_E9PVK6  (cytoplasm)
   Genes: Galnt1

856. usage_prot_E9PVZ4
   prot_pool -> prot_E9PVZ4  (cytoplasm)
   Genes: Plppr3

857. usage_prot_E9PXR7
   prot_pool -> prot_E9PXR7  (cytoplasm)
   Genes: Slc2a2

858. usage_prot_E9PXX9
   prot_pool -> prot_E9PXX9  (cytoplasm)
   Genes: Slc28a1

859. usage_prot_E9PYH3
   prot_pool -> prot_E9PYH3  (cytoplasm)
   Genes: Etnppl

860. usage_prot_E9PYH6
   prot_pool -> prot_E9PYH6  (cytoplasm)
   Genes: Setd1a

861. usage_prot_E9PZ00
   prot_pool -> prot_E9PZ00  (cytoplasm)
   Genes: Psap

862. usage_prot_E9PZ30
   prot_pool -> prot_E9PZ30  (cytoplasm)
   Genes: Ugt2b34

863. usage_prot_E9PZS8
   prot_pool -> prot_E9PZS8  (cytoplasm)
   Genes: Cox7a2l

864. usage_prot_E9Q036
   prot_pool -> prot_E9Q036  (cytoplasm)
   Genes: Slc6a9

865. usage_prot_E9Q0H6
   prot_pool -> prot_E9Q0H6  (cytoplasm)
   Genes: Fabp7

866. usage_prot_E9Q0P2
   prot_pool -> prot_E9Q0P2  (cytoplasm)
   Genes: Abcg8

867. usage_prot_E9Q0P5
   prot_pool -> prot_E9Q0P5  (cytoplasm)
   Genes: Neu2

868. usage_prot_E9Q114
   prot_pool -> prot_E9Q114  (cytoplasm)
   Genes: Atp8b2

869. usage_prot_E9Q1G1
   prot_pool -> prot_E9Q1G1  (cytoplasm)
   Genes: Aldh7a1

870. usage_prot_E9Q236
   prot_pool -> prot_E9Q236  (cytoplasm)
   Genes: Abcc4

871. usage_prot_E9Q3E1
   prot_pool -> prot_E9Q3E1  (cytoplasm)
   Genes: Aldh3b2

872. usage_prot_E9Q3X6
   prot_pool -> prot_E9Q3X6  (cytoplasm)
   Genes: Maob

873. usage_prot_E9Q4A0
   prot_pool -> prot_E9Q4A0  (cytoplasm)
   Genes: Pnpla2

874. usage_prot_E9Q4I5
   prot_pool -> prot_E9Q4I5  (cytoplasm)
   Genes: Gpaa1

875. usage_prot_E9Q4J5
   prot_pool -> prot_E9Q4J5  (cytoplasm)
   Genes: Atp8a1

876. usage_prot_E9Q4T5
   prot_pool -> prot_E9Q4T5  (cytoplasm)
   Genes: Pla2g7

877. usage_prot_E9Q5F9
   prot_pool -> prot_E9Q5F9  (cytoplasm)
   Genes: Setd2

878. usage_prot_E9Q5T5
   prot_pool -> prot_E9Q5T5  (cytoplasm)
   Genes: Acox2

879. usage_prot_E9Q649
   prot_pool -> prot_E9Q649  (cytoplasm)
   Genes: Gcnt4

880. usage_prot_E9Q6I8
   prot_pool -> prot_E9Q6I8  (cytoplasm)
   Genes: Dot1l

881. usage_prot_E9Q706
   prot_pool -> prot_E9Q706  (cytoplasm)
   Genes: Adcy9

882. usage_prot_E9Q752
   prot_pool -> prot_E9Q752  (cytoplasm)
   Genes: Inpp5d

883. usage_prot_E9Q7B0
   prot_pool -> prot_E9Q7B0  (cytoplasm)
   Genes: P4ha1

884. usage_prot_E9Q9M6
   prot_pool -> prot_E9Q9M6  (cytoplasm)
   Genes: Hk2

885. usage_prot_E9Q9W4
   prot_pool -> prot_E9Q9W4  (cytoplasm)
   Genes: Slc27a6

886. usage_prot_E9QA85
   prot_pool -> prot_E9QA85  (cytoplasm)
   Genes: Pgghg

887. usage_prot_E9QA91
   prot_pool -> prot_E9QA91  (cytoplasm)
   Genes: Abcg5

888. usage_prot_E9QAX5
   prot_pool -> prot_E9QAX5  (cytoplasm)
   Genes: Slc34a2

889. usage_prot_E9QJT5
   prot_pool -> prot_E9QJT5  (cytoplasm)
   Genes: Acyp1

890. usage_prot_E9QJY0
   prot_pool -> prot_E9QJY0  (cytoplasm)
   Genes: Slc7a2

891. usage_prot_E9QKK8
   prot_pool -> prot_E9QKK8  (cytoplasm)
   Genes: Atp11c

892. usage_prot_F2WWK5
   prot_pool -> prot_F2WWK5  (cytoplasm)
   Genes: Fads2

893. usage_prot_F2Z3U6
   prot_pool -> prot_F2Z3U6  (cytoplasm)
   Genes: Hsd11b1

894. usage_prot_F2Z3V1
   prot_pool -> prot_F2Z3V1  (cytoplasm)
   Genes: Aanat

895. usage_prot_F2Z409
   prot_pool -> prot_F2Z409  (cytoplasm)
   Genes: Dgkg

896. usage_prot_F2Z456
   prot_pool -> prot_F2Z456  (cytoplasm)
   Genes: Cyb5r3

897. usage_prot_F2Z470
   prot_pool -> prot_F2Z470  (cytoplasm)
   Genes: Hmgcr

898. usage_prot_F6Q3K8
   prot_pool -> prot_F6Q3K8  (cytoplasm)
   Genes: Mpi

899. usage_prot_F6QCP8
   prot_pool -> prot_F6QCP8  (cytoplasm)
   Genes: Ace

900. usage_prot_F6QGX7
   prot_pool -> prot_F6QGX7  (cytoplasm)
   Genes: Dolpp1

901. usage_prot_F6RJE8
   prot_pool -> prot_F6RJE8  (cytoplasm)
   Genes: Pip4k2a

902. usage_prot_F6RN86
   prot_pool -> prot_F6RN86  (cytoplasm)
   Genes: Abat

903. usage_prot_F6RP11
   prot_pool -> prot_F6RP11  (cytoplasm)
   Genes: Ak3

904. usage_prot_F6S3U4
   prot_pool -> prot_F6S3U4  (cytoplasm)
   Genes: Degs1

905. usage_prot_F6S7B0
   prot_pool -> prot_F6S7B0  (cytoplasm)
   Genes: Atp4a

906. usage_prot_F6SG79
   prot_pool -> prot_F6SG79  (cytoplasm)
   Genes: Tbxas1

907. usage_prot_F6SMH4
   prot_pool -> prot_F6SMH4  (cytoplasm)
   Genes: Soat2

908. usage_prot_F6U4D1
   prot_pool -> prot_F6U4D1  (cytoplasm)
   Genes: Glt8d2

909. usage_prot_F6UP77
   prot_pool -> prot_F6UP77  (cytoplasm)
   Genes: Amdhd2

910. usage_prot_F6UV46
   prot_pool -> prot_F6UV46  (cytoplasm)
   Genes: Hexd

911. usage_prot_F6UXY4
   prot_pool -> prot_F6UXY4  (cytoplasm)
   Genes: Slc5a10

912. usage_prot_F6V4K0
   prot_pool -> prot_F6V4K0  (cytoplasm)
   Genes: Atp2b4

913. usage_prot_F6V7S2
   prot_pool -> prot_F6V7S2  (cytoplasm)
   Genes: Tecrl

914. usage_prot_F6VNW5
   prot_pool -> prot_F6VNW5  (cytoplasm)
   Genes: Gclm

915. usage_prot_F6VVY4
   prot_pool -> prot_F6VVY4  (cytoplasm)
   Genes: Slc25a1

916. usage_prot_F6W623
   prot_pool -> prot_F6W623  (cytoplasm)
   Genes: Kmt2b

917. usage_prot_F6WPW1
   prot_pool -> prot_F6WPW1  (cytoplasm)
   Genes: Srd5a3

918. usage_prot_F6X1K1
   prot_pool -> prot_F6X1K1  (cytoplasm)
   Genes: Chpt1

919. usage_prot_F6X3X7
   prot_pool -> prot_F6X3X7  (cytoplasm)
   Genes: Uggt2

920. usage_prot_F6X9A4
   prot_pool -> prot_F6X9A4  (cytoplasm)
   Genes: Inpp5e

921. usage_prot_F6X9C5
   prot_pool -> prot_F6X9C5  (cytoplasm)
   Genes: Ids

922. usage_prot_F6Y6Q2
   prot_pool -> prot_F6Y6Q2  (cytoplasm)
   Genes: Phospho1

923. usage_prot_F6YUH3
   prot_pool -> prot_F6YUH3  (cytoplasm)
   Genes: Bcat1

924. usage_prot_F6Z9B9
   prot_pool -> prot_F6Z9B9  (cytoplasm)
   Genes: Ces2h

925. usage_prot_F6ZFT1
   prot_pool -> prot_F6ZFT1  (cytoplasm)
   Genes: Ndufab1

926. usage_prot_F6ZLZ4
   prot_pool -> prot_F6ZLZ4  (cytoplasm)
   Genes: Dpys

927. usage_prot_F6ZSB7
   prot_pool -> prot_F6ZSB7  (cytoplasm)
   Genes: Phgdh

928. usage_prot_F7AUJ6
   prot_pool -> prot_F7AUJ6  (cytoplasm)
   Genes: Slc7a9

929. usage_prot_F7B6K4
   prot_pool -> prot_F7B6K4  (cytoplasm)
   Genes: Pank4

930. usage_prot_F7B9W9
   prot_pool -> prot_F7B9W9  (cytoplasm)
   Genes: Cyp2a5

931. usage_prot_F7BJL0
   prot_pool -> prot_F7BJL0  (cytoplasm)
   Genes: Lss

932. usage_prot_F7BP55
   prot_pool -> prot_F7BP55  (cytoplasm)
   Genes: Ak2

933. usage_prot_F7C5U2
   prot_pool -> prot_F7C5U2  (cytoplasm)
   Genes: Scarb1

934. usage_prot_F7CFA5
   prot_pool -> prot_F7CFA5  (cytoplasm)
   Genes: Glud1

935. usage_prot_F8VPK6
   prot_pool -> prot_F8VPK6  (cytoplasm)
   Genes: Xylt1

936. usage_prot_F8VPQ2
   prot_pool -> prot_F8VPQ2  (cytoplasm)
   Genes: Rbp1

937. usage_prot_F8VPQ6
   prot_pool -> prot_F8VPQ6  (cytoplasm)
   Genes: Alpi

938. usage_prot_F8VQK3
   prot_pool -> prot_F8VQK3  (cytoplasm)
   Genes: Gucy1a2

939. usage_prot_F8VQM0
   prot_pool -> prot_F8VQM0  (cytoplasm)
   Genes: Akp3

940. usage_prot_F8WH73
   prot_pool -> prot_F8WH73  (cytoplasm)
   Genes: Hal

941. usage_prot_F8WHK6
   prot_pool -> prot_F8WHK6  (cytoplasm)
   Genes: Phykpl

942. usage_prot_F8WHW6
   prot_pool -> prot_F8WHW6  (cytoplasm)
   Genes: Pip5k1c

943. usage_prot_F8WI37
   prot_pool -> prot_F8WI37  (cytoplasm)
   Genes: Kmt2c

944. usage_prot_F8WI62
   prot_pool -> prot_F8WI62  (cytoplasm)
   Genes: B3gnt9

945. usage_prot_F8WK01
   prot_pool -> prot_F8WK01  (cytoplasm)
   Genes: Gcnt7

946. usage_prot_G3UW30
   prot_pool -> prot_G3UW30  (cytoplasm)
   Genes: Gbe1

947. usage_prot_G3UWD3
   prot_pool -> prot_G3UWD3  (cytoplasm)
   Genes: Bdh2

948. usage_prot_G3UWI7
   prot_pool -> prot_G3UWI7  (cytoplasm)
   Genes: B3gnt2

949. usage_prot_G3UX86
   prot_pool -> prot_G3UX86  (cytoplasm)
   Genes: Nsf

950. usage_prot_G3UXC5
   prot_pool -> prot_G3UXC5  (cytoplasm)
   Genes: Pepd

951. usage_prot_G3UXD2
   prot_pool -> prot_G3UXD2  (cytoplasm)
   Genes: Cp

952. usage_prot_G3UXJ8
   prot_pool -> prot_G3UXJ8  (cytoplasm)
   Genes: Acot8

953. usage_prot_G3UXV3
   prot_pool -> prot_G3UXV3  (cytoplasm)
   Genes: Sdr42e1

954. usage_prot_G3UXV8
   prot_pool -> prot_G3UXV8  (cytoplasm)
   Genes: Cyb5r1

955. usage_prot_G3UXW8
   prot_pool -> prot_G3UXW8  (cytoplasm)
   Genes: Tpo

956. usage_prot_G3UXX3
   prot_pool -> prot_G3UXX3  (cytoplasm)
   Genes: Spr

957. usage_prot_G3UXY9
   prot_pool -> prot_G3UXY9  (cytoplasm)
   Genes: Enpp2

958. usage_prot_G3UYA2
   prot_pool -> prot_G3UYA2  (cytoplasm)
   Genes: Dctd

959. usage_prot_G3UYS7
   prot_pool -> prot_G3UYS7  (cytoplasm)
   Genes: Ces3b

960. usage_prot_G3UYV3
   prot_pool -> prot_G3UYV3  (cytoplasm)
   Genes: Guk1

961. usage_prot_G3UZZ9
   prot_pool -> prot_G3UZZ9  (cytoplasm)
   Genes: Shmt1

962. usage_prot_G3X8Q9
   prot_pool -> prot_G3X8Q9  (cytoplasm)
   Genes: Cyp2b10

963. usage_prot_G3XA26
   prot_pool -> prot_G3XA26  (cytoplasm)
   Genes: Ca7

964. usage_prot_G3XA48
   prot_pool -> prot_G3XA48  (cytoplasm)
   Genes: Idi1

965. usage_prot_G5E8F4
   prot_pool -> prot_G5E8F4  (cytoplasm)
   Genes: Fpgt

966. usage_prot_G5E8H9
   prot_pool -> prot_G5E8H9  (cytoplasm)
   Genes: Rdh19

967. usage_prot_G5E8W7
   prot_pool -> prot_G5E8W7  (cytoplasm)
   Genes: Ppt2

968. usage_prot_G8DXH6
   prot_pool -> prot_G8DXH6  (cytoplasm)
   Genes: Acot7

969. usage_prot_G8DXR6
   prot_pool -> prot_G8DXR6  (cytoplasm)
   Genes: Atp5f1e

970. usage_prot_H3BJ49
   prot_pool -> prot_H3BJ49  (cytoplasm)
   Genes: Cers5

971. usage_prot_H3BJL6
   prot_pool -> prot_H3BJL6  (cytoplasm)
   Genes: Esd

972. usage_prot_H3BJV5
   prot_pool -> prot_H3BJV5  (cytoplasm)
   Genes: Fh1

973. usage_prot_H3BKR7
   prot_pool -> prot_H3BKR7  (cytoplasm)
   Genes: Cds2

974. usage_prot_H3BKZ9
   prot_pool -> prot_H3BKZ9  (cytoplasm)
   Genes: Cers4

975. usage_prot_H3BL08
   prot_pool -> prot_H3BL08  (cytoplasm)
   Genes: Cers6

976. usage_prot_H7BX88
   prot_pool -> prot_H7BX88  (cytoplasm)
   Genes: Crat

977. usage_prot_H7BXC3
   prot_pool -> prot_H7BXC3  (cytoplasm)
   Genes: Tpi1

978. usage_prot_I6L9A6
   prot_pool -> prot_I6L9A6  (cytoplasm)
   Genes: Mtmr7

979. usage_prot_I7HIF3
   prot_pool -> prot_I7HIF3  (cytoplasm)
   Genes: Atp1b2

980. usage_prot_I7HPX6
   prot_pool -> prot_I7HPX6  (cytoplasm)
   Genes: Uqcrq

981. usage_prot_J3QMC6
   prot_pool -> prot_J3QMC6  (cytoplasm)
   Genes: Gmds

982. usage_prot_J3QMX0
   prot_pool -> prot_J3QMX0  (cytoplasm)
   Genes: Rpp14

983. usage_prot_J3QN31
   prot_pool -> prot_J3QN31  (cytoplasm)
   Genes: Adss1

984. usage_prot_J3QP71
   prot_pool -> prot_J3QP71  (cytoplasm)
   Genes: Bsg

985. Lactate transport, syn (L_LACtsyn_EXP_5)
   Proton [perisynaptic astrocytic process] + (S)-Lactate [perisynaptic astrocytic process] + 62.8954 prot_J3QP71 [cytoplasm] -> Proton [synaptic cleft] + (S)-Lactate [synaptic cleft]
   Genes: Bsg

986. Lactate transport, syn (reversible) (L_LACtsyn_REV_EXP_1)
   Proton [synaptic cleft] + (S)-Lactate [synaptic cleft] + 14.0705 prot_O70451 [cytoplasm] -> Proton [perisynaptic astrocytic process] + (S)-Lactate [perisynaptic astrocytic process]
   Genes: Slc16a7

987. Lactate transport, pap (reversible) (L_LACtpap_REV)
   (S)-Lactate [perisynaptic astrocytic process] -> (S)-Lactate [cytoplasm]

988. Lactate transport, pap (L_LACtpap)
   (S)-Lactate [cytoplasm] -> (S)-Lactate [perisynaptic astrocytic process]

989. Lactate transport, syn (L_LACtsyn_EXP_1)
   Proton [perisynaptic astrocytic process] + (S)-Lactate [perisynaptic astrocytic process] + 14.0705 prot_O70451 [cytoplasm] -> Proton [synaptic cleft] + (S)-Lactate [synaptic cleft]
   Genes: Slc16a7

990. Lactate transport, syn (reversible) (L_LACtsyn_REV_EXP_2)
   Proton [synaptic cleft] + (S)-Lactate [synaptic cleft] + 6.96959 prot_O35308 [cytoplasm] -> Proton [perisynaptic astrocytic process] + (S)-Lactate [perisynaptic astrocytic process]
   Genes: Slc16a8

991. Lactate transport, syn (L_LACtsyn_EXP_2)
   Proton [perisynaptic astrocytic process] + (S)-Lactate [perisynaptic astrocytic process] + 6.96959 prot_O35308 [cytoplasm] -> Proton [synaptic cleft] + (S)-Lactate [synaptic cleft]
   Genes: Slc16a8

992. Lactate transport, syn (reversible) (L_LACtsyn_REV_EXP_3)
   Proton [synaptic cleft] + (S)-Lactate [synaptic cleft] + 7.94266 prot_P53986 [cytoplasm] -> Proton [perisynaptic astrocytic process] + (S)-Lactate [perisynaptic astrocytic process]
   Genes: Slc16a1

993. Lactate transport, syn (L_LACtsyn_EXP_3)
   Proton [perisynaptic astrocytic process] + (S)-Lactate [perisynaptic astrocytic process] + 7.94266 prot_P53986 [cytoplasm] -> Proton [synaptic cleft] + (S)-Lactate [synaptic cleft]
   Genes: Slc16a1

994. Lactate transport, syn (reversible) (L_LACtsyn_REV_EXP_4)
   Proton [synaptic cleft] + (S)-Lactate [synaptic cleft] + 11.9115 prot_Q3TMA0 [cytoplasm] -> Proton [perisynaptic astrocytic process] + (S)-Lactate [perisynaptic astrocytic process]
   Genes: Slc16a3

995. Lactate transport, syn (L_LACtsyn_EXP_4)
   Proton [perisynaptic astrocytic process] + (S)-Lactate [perisynaptic astrocytic process] + 11.9115 prot_Q3TMA0 [cytoplasm] -> Proton [synaptic cleft] + (S)-Lactate [synaptic cleft]
   Genes: Slc16a3

996. Lactate transport, syn (reversible) (L_LACtsyn_REV_EXP_5)
   Proton [synaptic cleft] + (S)-Lactate [synaptic cleft] + 62.8954 prot_J3QP71 [cytoplasm] -> Proton [perisynaptic astrocytic process] + (S)-Lactate [perisynaptic astrocytic process]
   Genes: Bsg

997. usage_prot_J3QPZ9
   prot_pool -> prot_J3QPZ9  (cytoplasm)
   Genes: Eno3

998. usage_prot_K0J1C6
   prot_pool -> prot_K0J1C6  (cytoplasm)
   Genes: Extl2

999. usage_prot_K3W4Q2
   prot_pool -> prot_K3W4Q2  (cytoplasm)
   Genes: Dio3

1000. usage_prot_K3W4S6
   prot_pool -> prot_K3W4S6  (cytoplasm)
   Genes: Gyg1

1001. usage_prot_K9J7B2
   prot_pool -> prot_K9J7B2  (cytoplasm)
   Genes: Ugt1a6b

1002. usage_prot_L7N466
   prot_pool -> prot_L7N466  (cytoplasm)
   Genes: Mthfsl

1003. usage_prot_M0QWG6
   prot_pool -> prot_M0QWG6  (cytoplasm)
   Genes: Pde6d

1004. usage_prot_M4KB43
   prot_pool -> prot_M4KB43  (cytoplasm)
   Genes: Kmt2e

1005. usage_prot_O08650
   prot_pool -> prot_O08650  (cytoplasm)
   Genes: Has3

1006. usage_prot_O08832
   prot_pool -> prot_O08832  (cytoplasm)
   Genes: Galnt4

1007. usage_prot_O08908
   prot_pool -> prot_O08908  (cytoplasm)
   Genes: Pik3r2

1008. usage_prot_O09101
   prot_pool -> prot_O09101  (cytoplasm)
   Genes: Pigf

1009. usage_prot_O09111
   prot_pool -> prot_O09111  (cytoplasm)
   Genes: Ndufb11

1010. usage_prot_O09114
   prot_pool -> prot_O09114  (cytoplasm)
   Genes: Ptgds

1011. usage_prot_O09160
   prot_pool -> prot_O09160  (cytoplasm)
   Genes: Fut1

1012. usage_prot_O09164
   prot_pool -> prot_O09164  (cytoplasm)
   Genes: Sod3

1013. usage_prot_O09173
   prot_pool -> prot_O09173  (cytoplasm)
   Genes: Hgd

1014. usage_prot_O09174
   prot_pool -> prot_O09174  (cytoplasm)
   Genes: Amacr

1015. usage_prot_O35074
   prot_pool -> prot_O35074  (cytoplasm)
   Genes: Ptgis

1016. usage_prot_O35084
   prot_pool -> prot_O35084  (cytoplasm)
   Genes: Cyp27b1

1017. usage_prot_O35308
   prot_pool -> prot_O35308  (cytoplasm)
   Genes: Slc16a8

1018. usage_prot_O35316
   prot_pool -> prot_O35316  (cytoplasm)
   Genes: Slc6a6

1019. usage_prot_O35386
   prot_pool -> prot_O35386  (cytoplasm)
   Genes: Phyh

1020. usage_prot_O35405
   prot_pool -> prot_O35405  (cytoplasm)
   Genes: Pld3

1021. usage_prot_O35423
   prot_pool -> prot_O35423  (cytoplasm)
   Genes: Agxt

1022. usage_prot_O35459
   prot_pool -> prot_O35459  (cytoplasm)
   Genes: Ech1

1023. usage_prot_O35469
   prot_pool -> prot_O35469  (cytoplasm)
   Genes: Hsd3b6

1024. usage_prot_O35488
   prot_pool -> prot_O35488  (cytoplasm)
   Genes: Slc27a2

1025. usage_prot_O35490
   prot_pool -> prot_O35490  (cytoplasm)
   Genes: Bhmt

1026. usage_prot_O35604
   prot_pool -> prot_O35604  (cytoplasm)
   Genes: Npc1

1027. usage_prot_O35633
   prot_pool -> prot_O35633  (cytoplasm)
   Genes: Slc32a1

1028. usage_prot_O35657
   prot_pool -> prot_O35657  (cytoplasm)
   Genes: Neu1

1029. usage_prot_O35683
   prot_pool -> prot_O35683  (cytoplasm)
   Genes: Ndufa1

1030. usage_prot_O35704
   prot_pool -> prot_O35704  (cytoplasm)
   Genes: Sptlc1

1031. usage_prot_O35958
   prot_pool -> prot_O35958  (cytoplasm)
   Genes: Ddc

1032. usage_prot_O35969
   prot_pool -> prot_O35969  (cytoplasm)
   Genes: Gamt

1033. usage_prot_O54750
   prot_pool -> prot_O54750  (cytoplasm)
   Genes: Cyp2j6

1034. usage_prot_O54752
   prot_pool -> prot_O54752  (cytoplasm)
   Genes: Naglu

1035. usage_prot_O54754
   prot_pool -> prot_O54754  (cytoplasm)
   Genes: Aox1

1036. usage_prot_O54865
   prot_pool -> prot_O54865  (cytoplasm)
   Genes: Gucy1b1

1037. usage_prot_O54904
   prot_pool -> prot_O54904  (cytoplasm)
   Genes: B3galt1

1038. usage_prot_O54905
   prot_pool -> prot_O54905  (cytoplasm)
   Genes: B3galt2

1039. usage_prot_O54984
   prot_pool -> prot_O54984  (cytoplasm)
   Genes: Arsa

1040. usage_prot_O55023
   prot_pool -> prot_O55023  (cytoplasm)
   Genes: Impa1

1041. usage_prot_O55026
   prot_pool -> prot_O55026  (cytoplasm)
   Genes: Entpd2

1042. usage_prot_O55093
   prot_pool -> prot_O55093  (cytoplasm)
   Genes: Slc3a1

1043. usage_prot_O55192
   prot_pool -> prot_O55192  (cytoplasm)
   Genes: Slc6a2

1044. usage_prot_O55229
   prot_pool -> prot_O55229  (cytoplasm)
   Genes: Chkb

1045. usage_prot_O55241
   prot_pool -> prot_O55241  (cytoplasm)
   Genes: Ppox

1046. usage_prot_O70122
   prot_pool -> prot_O70122  (cytoplasm)
   Genes: Slc5a1

1047. usage_prot_O70285
   prot_pool -> prot_O70285  (cytoplasm)
   Genes: Pde4a

1048. usage_prot_O70286
   prot_pool -> prot_O70286  (cytoplasm)
   Genes: Pde4d

1049. usage_prot_O70322
   prot_pool -> prot_O70322  (cytoplasm)
   Genes: Abcb6

1050. usage_prot_O70324
   prot_pool -> prot_O70324  (cytoplasm)
   Genes: Slc16a2

1051. usage_prot_O70451
   prot_pool -> prot_O70451  (cytoplasm)
   Genes: Slc16a7

1052. usage_prot_O70503
   prot_pool -> prot_O70503  (cytoplasm)
   Genes: Hsd17b12

1053. usage_prot_O70577
   prot_pool -> prot_O70577  (cytoplasm)
   Genes: Slc22a2

1054. usage_prot_O70579
   prot_pool -> prot_O70579  (cytoplasm)
   Genes: Slc25a17

1055. usage_prot_O88199
   prot_pool -> prot_O88199  (cytoplasm)
   Genes: Chst3

1056. usage_prot_O88444
   prot_pool -> prot_O88444  (cytoplasm)
   Genes: Adcy1

1057. usage_prot_O88451
   prot_pool -> prot_O88451  (cytoplasm)
   Genes: Rdh7

1058. usage_prot_O88502
   prot_pool -> prot_O88502  (cytoplasm)
   Genes: Pde8a

1059. usage_prot_O88561
   prot_pool -> prot_O88561  (cytoplasm)
   Genes: Slc27a3

1060. usage_prot_O88576
   prot_pool -> prot_O88576  (cytoplasm)
   Genes: Slc6a18

1061. usage_prot_O88587
   prot_pool -> prot_O88587  (cytoplasm)
   Genes: Comt

1062. usage_prot_O88693
   prot_pool -> prot_O88693  (cytoplasm)
   Genes: Ugcg

1063. usage_prot_O88736
   prot_pool -> prot_O88736  (cytoplasm)
   Genes: Hsd17b7

1064. usage_prot_O88819
   prot_pool -> prot_O88819  (cytoplasm)
   Genes: Fut9

1065. usage_prot_O88822
   prot_pool -> prot_O88822  (cytoplasm)
   Genes: Sc5d

1066. usage_prot_O88862
   prot_pool -> prot_O88862  (cytoplasm)
   Genes: Cad

1067. usage_prot_O88885
   prot_pool -> prot_O88885  (cytoplasm)
   Genes: Sphk1

1068. usage_prot_O88909
   prot_pool -> prot_O88909  (cytoplasm)
   Genes: Slc22a8

1069. usage_prot_O88962
   prot_pool -> prot_O88962  (cytoplasm)
   Genes: Cyp8b1

1070. usage_prot_O88986
   prot_pool -> prot_O88986  (cytoplasm)
   Genes: Gcat

1071. usage_prot_O89061
   prot_pool -> prot_O89061  (cytoplasm)
   Genes: Alad

1072. usage_prot_P00375
   prot_pool -> prot_P00375  (cytoplasm)
   Genes: Dhfr

1073. usage_prot_P00687
   prot_pool -> prot_P00687  (cytoplasm)
   Genes: Amy1

1074. usage_prot_P00688
   prot_pool -> prot_P00688  (cytoplasm)
   Genes: Amy2a5

1075. usage_prot_P03958
   prot_pool -> prot_P03958  (cytoplasm)
   Genes: Ada

1076. usage_prot_P05063
   prot_pool -> prot_P05063  (cytoplasm)
   Genes: Aldoc

1077. usage_prot_P05201
   prot_pool -> prot_P05201  (cytoplasm)
   Genes: Got1

1078. usage_prot_P05202
   prot_pool -> prot_P05202  (cytoplasm)
   Genes: Got2

1079. usage_prot_P07742
   prot_pool -> prot_P07742  (cytoplasm)
   Genes: Rrm1

1080. usage_prot_P08228
   prot_pool -> prot_P08228  (cytoplasm)
   Genes: Sod1

1081. usage_prot_P09041
   prot_pool -> prot_P09041  (cytoplasm)
   Genes: Pgk2

1082. usage_prot_P0C1Q2
   prot_pool -> prot_P0C1Q2  (cytoplasm)
   Genes: Pde11a

1083. usage_prot_P0C871
   prot_pool -> prot_P0C871  (cytoplasm)
   Genes: Pla2g4b

1084. Formation of 2-Linoleoylglycerophosphoethanolamine by Phospholipase A2 (PE2LINL_HSPLA2_EXP_8)
   Water + Phosphatidylethanolamine + 36.67 prot_P0C871 -> R Total 2 Position + Proton + 2-Linoleoylglycerophosphoethanolamine  (cytoplasm)
   Genes: Pla2g4b

1085. usage_prot_P10852
   prot_pool -> prot_P10852  (cytoplasm)
   Genes: Slc3a2

1086. usage_prot_P11725
   prot_pool -> prot_P11725  (cytoplasm)
   Genes: Otc

1087. usage_prot_P12242
   prot_pool -> prot_P12242  (cytoplasm)
   Genes: Ucp1

1088. usage_prot_P12265
   prot_pool -> prot_P12265  (cytoplasm)
   Genes: Gusb

1089. usage_prot_P12382
   prot_pool -> prot_P12382  (cytoplasm)
   Genes: Pfkl

1090. usage_prot_P12710
   prot_pool -> prot_P12710  (cytoplasm)
   Genes: Fabp1

1091. usage_prot_P12787
   prot_pool -> prot_P12787  (cytoplasm)
   Genes: Cox5a

1092. usage_prot_P13439
   prot_pool -> prot_P13439  (cytoplasm)
   Genes: Umps

1093. usage_prot_P13516
   prot_pool -> prot_P13516  (cytoplasm)
   Genes: Scd1

1094. usage_prot_P15105
   prot_pool -> prot_P15105  (cytoplasm)
   Genes: Glul

1095. usage_prot_P15327
   prot_pool -> prot_P15327  (cytoplasm)
   Genes: Bpgm

1096. usage_prot_P15392
   prot_pool -> prot_P15392  (cytoplasm)
   Genes: Cyp2a4

1097. usage_prot_P15539
   prot_pool -> prot_P15539  (cytoplasm)
   Genes: Cyp11b2

1098. usage_prot_P16015
   prot_pool -> prot_P16015  (cytoplasm)
   Genes: Ca3

1099. usage_prot_P16330
   prot_pool -> prot_P16330  (cytoplasm)
   Genes: Cnp

1100. usage_prot_P16332
   prot_pool -> prot_P16332  (cytoplasm)
   Genes: Mmut

1101. usage_prot_P16460
   prot_pool -> prot_P16460  (cytoplasm)
   Genes: Ass1

1102. usage_prot_P17182
   prot_pool -> prot_P17182  (cytoplasm)
   Genes: Eno1

1103. usage_prot_P17532
   prot_pool -> prot_P17532  (cytoplasm)
   Genes: Tph1

1104. usage_prot_P17892
   prot_pool -> prot_P17892  (cytoplasm)
   Genes: Pnliprp2

1105. usage_prot_P18155
   prot_pool -> prot_P18155  (cytoplasm)
   Genes: Mthfd2

1106. usage_prot_P18293
   prot_pool -> prot_P18293  (cytoplasm)
   Genes: Npr1

1107. usage_prot_P20108
   prot_pool -> prot_P20108  (cytoplasm)
   Genes: Prdx3

1108. usage_prot_P21765
   prot_pool -> prot_P21765  (cytoplasm)
   Genes: Gpx5

1109. usage_prot_P22437
   prot_pool -> prot_P22437  (cytoplasm)
   Genes: Ptgs1

1110. usage_prot_P23492
   prot_pool -> prot_P23492  (cytoplasm)
   Genes: Pnp

1111. usage_prot_P23589
   prot_pool -> prot_P23589  (cytoplasm)
   Genes: Ca5a

1112. usage_prot_P23591
   prot_pool -> prot_P23591  (cytoplasm)
   Genes: Gfus

1113. usage_prot_P24270
   prot_pool -> prot_P24270  (cytoplasm)
   Genes: Cat

1114. usage_prot_P24527
   prot_pool -> prot_P24527  (cytoplasm)
   Genes: Lta4h

1115. usage_prot_P24529
   prot_pool -> prot_P24529  (cytoplasm)
   Genes: Th

1116. usage_prot_P24549
   prot_pool -> prot_P24549  (cytoplasm)
   Genes: Aldh1a1

1117. usage_prot_P24815
   prot_pool -> prot_P24815  (cytoplasm)
   Genes: Hsd3b1

1118. usage_prot_P26149
   prot_pool -> prot_P26149  (cytoplasm)
   Genes: Hsd3b2

1119. usage_prot_P26150
   prot_pool -> prot_P26150  (cytoplasm)
   Genes: Hsd3b3

1120. usage_prot_P26450
   prot_pool -> prot_P26450  (cytoplasm)
   Genes: Pik3r1

1121. usage_prot_P27545
   prot_pool -> prot_P27545  (cytoplasm)
   Genes: Cers1

1122. usage_prot_P27656
   prot_pool -> prot_P27656  (cytoplasm)
   Genes: Lipc

1123. usage_prot_P28271
   prot_pool -> prot_P28271  (cytoplasm)
   Genes: Aco1

1124. usage_prot_P28651
   prot_pool -> prot_P28651  (cytoplasm)
   Genes: Ca8

1125. usage_prot_P29812
   prot_pool -> prot_P29812  (cytoplasm)
   Genes: Dct

1126. usage_prot_P31240
   prot_pool -> prot_P31240  (cytoplasm)
   Genes: Sis

1127. usage_prot_P31648
   prot_pool -> prot_P31648  (cytoplasm)
   Genes: Slc6a1

1128. usage_prot_P31649
   prot_pool -> prot_P31649  (cytoplasm)
   Genes: Slc6a13

1129. usage_prot_P31650
   prot_pool -> prot_P31650  (cytoplasm)
   Genes: Slc6a11

1130. usage_prot_P31651
   prot_pool -> prot_P31651  (cytoplasm)
   Genes: Slc6a12

1131. usage_prot_P32020
   prot_pool -> prot_P32020  (cytoplasm)
   Genes: Scp2

1132. usage_prot_P33267
   prot_pool -> prot_P33267  (cytoplasm)
   Genes: Cyp2f2

1133. usage_prot_P34914
   prot_pool -> prot_P34914  (cytoplasm)
   Genes: Ephx2

1134. usage_prot_P35486
   prot_pool -> prot_P35486  (cytoplasm)
   Genes: Pdha1

1135. usage_prot_P35487
   prot_pool -> prot_P35487  (cytoplasm)
   Genes: Pdha2

1136. usage_prot_P35505
   prot_pool -> prot_P35505  (cytoplasm)
   Genes: Fah

1137. usage_prot_P35576
   prot_pool -> prot_P35576  (cytoplasm)
   Genes: G6pc1

1138. usage_prot_P35700
   prot_pool -> prot_P35700  (cytoplasm)
   Genes: Prdx1

1139. usage_prot_P35846
   prot_pool -> prot_P35846  (cytoplasm)
   Genes: Fbp1

1140. usage_prot_P36552
   prot_pool -> prot_P36552  (cytoplasm)
   Genes: Cpox

1141. usage_prot_P38060
   prot_pool -> prot_P38060  (cytoplasm)
   Genes: Hmgcl

1142. usage_prot_P40935
   prot_pool -> prot_P40935  (cytoplasm)
   Genes: Pnmt

1143. usage_prot_P41438
   prot_pool -> prot_P41438  (cytoplasm)
   Genes: Slc19a1

1144. usage_prot_P43023
   prot_pool -> prot_P43023  (cytoplasm)
   Genes: Cox6a2

1145. usage_prot_P43024
   prot_pool -> prot_P43024  (cytoplasm)
   Genes: Cox6a1

1146. usage_prot_P43081
   prot_pool -> prot_P43081  (cytoplasm)
   Genes: Guca1a

1147. usage_prot_P45376
   prot_pool -> prot_P45376  (cytoplasm)
   Genes: Akr1b1

1148. usage_prot_P45377
   prot_pool -> prot_P45377  (cytoplasm)
   Genes: Akr1b8

1149. usage_prot_P47713
   prot_pool -> prot_P47713  (cytoplasm)
   Genes: Pla2g4a

1150. Formation of 2-Linoleoylglycerophosphoethanolamine by Phospholipase A2 (PE2LINL_HSPLA2_EXP_4)
   Water + Phosphatidylethanolamine + 35.3325 prot_P47713 -> R Total 2 Position + Proton + 2-Linoleoylglycerophosphoethanolamine  (cytoplasm)
   Genes: Pla2g4a

1151. usage_prot_P47857
   prot_pool -> prot_P47857  (cytoplasm)
   Genes: Pfkm

1152. usage_prot_P47968
   prot_pool -> prot_P47968  (cytoplasm)
   Genes: Rpia

1153. usage_prot_P48320
   prot_pool -> prot_P48320  (cytoplasm)
   Genes: Gad2

1154. usage_prot_P48410
   prot_pool -> prot_P48410  (cytoplasm)
   Genes: Abcd1

1155. usage_prot_P48441
   prot_pool -> prot_P48441  (cytoplasm)
   Genes: Idua

1156. usage_prot_P48760
   prot_pool -> prot_P48760  (cytoplasm)
   Genes: Fpgs

1157. usage_prot_P48771
   prot_pool -> prot_P48771  (cytoplasm)
   Genes: Cox7a2

1158. usage_prot_P48962
   prot_pool -> prot_P48962  (cytoplasm)
   Genes: Slc25a4

1159. usage_prot_P49282
   prot_pool -> prot_P49282  (cytoplasm)
   Genes: Slc11a2

1160. usage_prot_P49442
   prot_pool -> prot_P49442  (cytoplasm)
   Genes: Inpp1

1161. usage_prot_P49586
   prot_pool -> prot_P49586  (cytoplasm)
   Genes: Pcyt1a

1162. usage_prot_P50992
   prot_pool -> prot_P50992  (cytoplasm)
   Genes: Atp4b

1163. usage_prot_P51162
   prot_pool -> prot_P51162  (cytoplasm)
   Genes: Fabp6

1164. usage_prot_P51180
   prot_pool -> prot_P51180  (cytoplasm)
   Genes: Mip

1165. usage_prot_P51432
   prot_pool -> prot_P51432  (cytoplasm)
   Genes: Plcb3

1166. usage_prot_P51656
   prot_pool -> prot_P51656  (cytoplasm)
   Genes: Hsd17b1

1167. usage_prot_P51658
   prot_pool -> prot_P51658  (cytoplasm)
   Genes: Hsd17b2

1168. usage_prot_P51660
   prot_pool -> prot_P51660  (cytoplasm)
   Genes: Hsd17b4

1169. usage_prot_P51661
   prot_pool -> prot_P51661  (cytoplasm)
   Genes: Hsd11b2

1170. usage_prot_P51829
   prot_pool -> prot_P51829  (cytoplasm)
   Genes: Adcy7

1171. usage_prot_P51881
   prot_pool -> prot_P51881  (cytoplasm)
   Genes: Slc25a5

1172. usage_prot_P52480
   prot_pool -> prot_P52480  (cytoplasm)
   Genes: Pkm

1173. usage_prot_P52785
   prot_pool -> prot_P52785  (cytoplasm)
   Genes: Gucy2e

1174. usage_prot_P52843
   prot_pool -> prot_P52843  (cytoplasm)
   Genes: Sult2a1

1175. usage_prot_P52850
   prot_pool -> prot_P52850  (cytoplasm)
   Genes: Ndst2

1176. usage_prot_P53986
   prot_pool -> prot_P53986  (cytoplasm)
   Genes: Slc16a1

1177. usage_prot_P54751
   prot_pool -> prot_P54751  (cytoplasm)
   Genes: St3gal1

1178. usage_prot_P54818
   prot_pool -> prot_P54818  (cytoplasm)
   Genes: Galc

1179. usage_prot_P54869
   prot_pool -> prot_P54869  (cytoplasm)
   Genes: Hmgcs2

1180. usage_prot_P55014
   prot_pool -> prot_P55014  (cytoplasm)
   Genes: Slc12a1

1181. usage_prot_P55050
   prot_pool -> prot_P55050  (cytoplasm)
   Genes: Fabp2

1182. usage_prot_P55096
   prot_pool -> prot_P55096  (cytoplasm)
   Genes: Abcd3

1183. usage_prot_P55200
   prot_pool -> prot_P55200  (cytoplasm)
   Genes: Kmt2a

1184. usage_prot_P56135
   prot_pool -> prot_P56135  (cytoplasm)
   Genes: Atp5mf

1185. usage_prot_P56375
   prot_pool -> prot_P56375  (cytoplasm)
   Genes: Acyp2

1186. usage_prot_P56383
   prot_pool -> prot_P56383  (cytoplasm)
   Genes: Atp5mc2

1187. usage_prot_P56384
   prot_pool -> prot_P56384  (cytoplasm)
   Genes: Atp5mc3

1188. usage_prot_P56391
   prot_pool -> prot_P56391  (cytoplasm)
   Genes: Cox6b1

1189. usage_prot_P56393
   prot_pool -> prot_P56393  (cytoplasm)
   Genes: Cox7b

1190. usage_prot_P56480
   prot_pool -> prot_P56480  (cytoplasm)
   Genes: Atp5f1b

1191. usage_prot_P56501
   prot_pool -> prot_P56501  (cytoplasm)
   Genes: Ucp3

1192. usage_prot_P56528
   prot_pool -> prot_P56528  (cytoplasm)
   Genes: Cd38

1193. usage_prot_P56655
   prot_pool -> prot_P56655  (cytoplasm)
   Genes: Cyp2c38

1194. usage_prot_P56656
   prot_pool -> prot_P56656  (cytoplasm)
   Genes: Cyp2c39

1195. usage_prot_P57746
   prot_pool -> prot_P57746  (cytoplasm)
   Genes: Atp6v1d

1196. usage_prot_P58022
   prot_pool -> prot_P58022  (cytoplasm)
   Genes: Loxl2

1197. usage_prot_P60322
   prot_pool -> prot_P60322  (cytoplasm)
   Genes: Nos2

1198. usage_prot_P60324
   prot_pool -> prot_P60324  (cytoplasm)
   Genes: Nos3

1199. usage_prot_P63082
   prot_pool -> prot_P63082  (cytoplasm)
   Genes: Atp6v0c

1200. usage_prot_P63115
   prot_pool -> prot_P63115  (cytoplasm)
   Genes: Slc7a10

1201. usage_prot_P70126
   prot_pool -> prot_P70126  (cytoplasm)
   Genes: St8sia5

1202. usage_prot_P70172
   prot_pool -> prot_P70172  (cytoplasm)
   Genes: Slc10a2

1203. usage_prot_P70181
   prot_pool -> prot_P70181  (cytoplasm)
   Genes: Pip5k1b

1204. usage_prot_P70245
   prot_pool -> prot_P70245  (cytoplasm)
   Genes: Ebp

1205. usage_prot_P70312
   prot_pool -> prot_P70312  (cytoplasm)
   Genes: Has2

1206. usage_prot_P70385
   prot_pool -> prot_P70385  (cytoplasm)
   Genes: Hsd17b3

1207. usage_prot_P70404
   prot_pool -> prot_P70404  (cytoplasm)
   Genes: Idh3g

1208. usage_prot_P70406
   prot_pool -> prot_P70406  (cytoplasm)
   Genes: Ucp2

1209. usage_prot_P70419
   prot_pool -> prot_P70419  (cytoplasm)
   Genes: Galnt3

1210. usage_prot_P70423
   prot_pool -> prot_P70423  (cytoplasm)
   Genes: Slc7a3

1211. usage_prot_P70453
   prot_pool -> prot_P70453  (cytoplasm)
   Genes: Pde7a

1212. usage_prot_P70691
   prot_pool -> prot_P70691  (cytoplasm)
   Genes: Ugt1a2

1213. usage_prot_P84309
   prot_pool -> prot_P84309  (cytoplasm)
   Genes: Adcy5

1214. usage_prot_P97325
   prot_pool -> prot_P97325  (cytoplasm)
   Genes: St3gal3

1215. usage_prot_P97370
   prot_pool -> prot_P97370  (cytoplasm)
   Genes: Atp1b3

1216. usage_prot_P97450
   prot_pool -> prot_P97450  (cytoplasm)
   Genes: Atp5pf

1217. usage_prot_P97794
   prot_pool -> prot_P97794  (cytoplasm)
   Genes: Kcnj8

1218. usage_prot_P97819
   prot_pool -> prot_P97819  (cytoplasm)
   Genes: Pla2g6

1219. Formation of 2-Linoleoylglycerophosphoethanolamine by Phospholipase A2 (PE2LINL_HSPLA2_EXP_1)
   Water + Phosphatidylethanolamine + 37.131 prot_P97819 -> R Total 2 Position + Proton + 2-Linoleoylglycerophosphoethanolamine  (cytoplasm)
   Genes: Pla2g6

1220. usage_prot_P98191
   prot_pool -> prot_P98191  (cytoplasm)
   Genes: Cds1

1221. usage_prot_P99028
   prot_pool -> prot_P99028  (cytoplasm)
   Genes: Uqcrh

1222. usage_prot_Q01065
   prot_pool -> prot_Q01065  (cytoplasm)
   Genes: Pde1b

1223. usage_prot_Q02013
   prot_pool -> prot_Q02013  (cytoplasm)
   Genes: Aqp1

1224. usage_prot_Q03265
   prot_pool -> prot_Q03265  (cytoplasm)
   Genes: Atp5f1a

1225. usage_prot_Q04447
   prot_pool -> prot_Q04447  (cytoplasm)
   Genes: Ckb

1226. usage_prot_Q04519
   prot_pool -> prot_Q04519  (cytoplasm)
   Genes: Smpd1

1227. usage_prot_Q05117
   prot_pool -> prot_Q05117  (cytoplasm)
   Genes: Acp5

1228. usage_prot_Q05685
   prot_pool -> prot_Q05685  (cytoplasm)
   Genes: Fbp2

1229. usage_prot_Q05769
   prot_pool -> prot_Q05769  (cytoplasm)
   Genes: Ptgs2

1230. usage_prot_Q05915
   prot_pool -> prot_Q05915  (cytoplasm)
   Genes: Gch1

1231. usage_prot_Q059Q8
   prot_pool -> prot_Q059Q8  (cytoplasm)
   Genes: Cox6b2

1232. usage_prot_Q059U0
   prot_pool -> prot_Q059U0  (cytoplasm)
   Genes: Agpat2

1233. usage_prot_Q05A20
   prot_pool -> prot_Q05A20  (cytoplasm)
   Genes: Cyp1a1

1234. usage_prot_Q05A37
   prot_pool -> prot_Q05A37  (cytoplasm)
   Genes: Has1

1235. usage_prot_Q05BM9
   prot_pool -> prot_Q05BM9  (cytoplasm)
   Genes: Nme7

1236. usage_prot_Q05CE5
   prot_pool -> prot_Q05CE5  (cytoplasm)
   Genes: B4galt1

1237. usage_prot_Q05DE1
   prot_pool -> prot_Q05DE1  (cytoplasm)
   Genes: Dgkz

1238. usage_prot_Q06185
   prot_pool -> prot_Q06185  (cytoplasm)
   Genes: Atp5me

1239. usage_prot_Q06772
   prot_pool -> prot_Q06772  (cytoplasm)
   Genes: Cyp4a10

1240. usage_prot_Q06EZ3
   prot_pool -> prot_Q06EZ3  (cytoplasm)
   Genes: Soat1

1241. usage_prot_Q07417
   prot_pool -> prot_Q07417  (cytoplasm)
   Genes: Acads

1242. usage_prot_Q08EC9
   prot_pool -> prot_Q08EC9  (cytoplasm)
   Genes: Galnt14

1243. usage_prot_Q09324
   prot_pool -> prot_Q09324  (cytoplasm)
   Genes: Gcnt1

1244. usage_prot_Q0QEL9
   prot_pool -> prot_Q0QEL9  (cytoplasm)
   Genes: Cs

1245. usage_prot_Q0QEZ4
   prot_pool -> prot_Q0QEZ4  (cytoplasm)
   Genes: Sdhb

1246. usage_prot_Q0VAW4
   prot_pool -> prot_Q0VAW4  (cytoplasm)
   Genes: Extl1

1247. usage_prot_Q11127
   prot_pool -> prot_Q11127  (cytoplasm)
   Genes: Fut4

1248. usage_prot_Q11131
   prot_pool -> prot_Q11131  (cytoplasm)
   Genes: Fut7

1249. usage_prot_Q148B1
   prot_pool -> prot_Q148B1  (cytoplasm)
   Genes: Cyp2c65

1250. usage_prot_Q148P2
   prot_pool -> prot_Q148P2  (cytoplasm)
   Genes: Oxsm

1251. usage_prot_Q148Q4
   prot_pool -> prot_Q148Q4  (cytoplasm)
   Genes: Dhrs9

1252. usage_prot_Q149L0
   prot_pool -> prot_Q149L0  (cytoplasm)
   Genes: Dhrs2

1253. usage_prot_Q149R8
   prot_pool -> prot_Q149R8  (cytoplasm)
   Genes: Hs6st3

1254. usage_prot_Q14B51
   prot_pool -> prot_Q14B51  (cytoplasm)
   Genes: Galnt5

1255. usage_prot_Q14BA3
   prot_pool -> prot_Q14BA3  (cytoplasm)
   Genes: Slc15a1